D-Glutamine and D-glutamate metabolism in Clostridioides difficile BI1
Subsystem of Clostridioides_4 (cgj-tang/MAMBO_MCMC_run), a genome-scale metabolic model of Clostridioides difficile BI1. It holds 4 reactions and 5 genes.
The model file names no subsystems; reactions are grouped by the subsystem or pathway that their identifiers have in BiGG, VMH, KEGG or MetaCyc, so a group may be only a fragment of its pathway.

reaction | equation | compartment | EC | gene rule | PMID
UDP-N-acetylmuramate:L-alanine ligase (ADP-forming) | ATP + L-Alanine + UDP-MurNAc → ADP + Phosphate + H+ + UDP-N-acetylmuramoyl-L-alanine | cytosol_0 | 6.3.2.8 | fig|699034.5.peg.3538 | -
UDP-N-acetylmuramoyl-L-alanine:D-glutamate ligase(ADP-forming) | ATP + D-Glutamate + UDP-N-acetylmuramoyl-L-alanine → ADP + Phosphate + H+ + UDP-N-acetylmuramoyl-L-alanyl-D-glutamate | cytosol_0 | 6.3.2.9 | fig|699034.5.peg.2660 | -
glutamate racemase | L-Glutamate ⇌ D-Glutamate | cytosol_0 | 5.1.1.3 | (fig|699034.5.peg.3583) or (fig|699034.5.peg.2594) | -
D glutamate hydro lyase cyclizing 5 oxo D proline forming | D-Glutamate ⇌ H2O + 5-Oxo-D-proline | cytosol_0 | 4.2.1.48 | fig|699034.5.peg.1874 | -

Genes: fig|699034.5.peg.1874, fig|699034.5.peg.3538, fig|699034.5.peg.2660, fig|699034.5.peg.3583, fig|699034.5.peg.2594